One subsystem of Gut microbiome atlas model msp_0278, a genome-scale metabolic model of Erysipelotrichaceae bacterium 3 1 53 (metagenomic species pangenome msp_0278): 14 reactions.
The model file names no subsystems; reactions are grouped by the subsystem or pathway that their identifiers have in BiGG, VMH, KEGG or MetaCyc, so a group may be only a fragment of its pathway.

1. 2,5-dioxopentanoate:NADP+ 5-oxidoreductase, EC 1.2.1.26
   H2O + NADP + 2,5-Dioxopentanoate => NADPH + 2-Oxoglutarate + 2 H+  (cytosol)

2. D-xylose:NADP+ 1-oxidoreductase, EC 1.1.1.179
   NADP + Xylose <=> NADPH + H+ + D-Xylonolactone  (cytosol)

3. D-Altronate hydro-lyase, EC 4.2.1.7
   D-Altronate => H2O + 2-keto-3-deoxygluconate  (cytosol)

4. 2-Dehydro-3-deoxy-D-gluconate:NAD+ 5-oxidoreductase, EC 1.1.1.125, 1.1.1.127
   NADH + H+ + 2,5-Diketo-3-deoxy-D-gluconate => NAD + 2-keto-3-deoxygluconate  (cytosol)

5. ATP:D-xylulose 5-phosphotransferase, EC 2.7.1.17
   ATP + D-Lyxulose => ADP + D-Xylulose5-phosphate  (cytosol)

6. L-ribulose-5-phosphate 4-epimerase, EC 5.1.3.4
   L-ribulose-5-phosphate <=> D-Xylulose5-phosphate  (cytosol)

7. L-Xylulose 1-phosphate lactaldehyde-lyase, EC 4.1.2.19
   L-Xylulose 1-phosphate => Glycerone-phosphate + Glycolaldehyde  (cytosol)

8. ATP:L-ribulose 5-phosphotransferase, EC 2.7.1.16
   ATP + L-Ribulose => ADP + L-ribulose-5-phosphate  (cytosol)

9. L-ribulose-5-phosphate 3-epimerase, EC 5.1.3.22, 5.-.-.-
   L-ribulose-5-phosphate <=> L-Xylulose 5-phosphate  (cytosol)

10. 3-Dehydro-L-gulonate:NAD+ 2-oxidoreductase, EC 1.1.1.130
   NADH + H+ + 2,3-Dioxo-L-gulonate => NAD + 3-Dehydro-L-gulonate  (cytosol)

11. 3-Dehydro-L-gulonate:NADP+ 2-oxidoreductase, EC 1.1.1.130
   NADPH + H+ + 2,3-Dioxo-L-gulonate => NADP + 3-Dehydro-L-gulonate  (cytosol)

12. D-arabinitol:NADP+ oxidoreductase, EC 1.1.1.287
   NADPH + H+ + D-Lyxulose => NADP + D-Lyxitol  (cytosol)

13. D-arabinitol:NADP+ oxidoreductase, EC 1.1.1.287
   NADP + D-Lyxitol <=> NADPH + H+ + D-Ribulose  (cytosol)

14. ATP:D-ribulose 5-phosphotransferase, EC 2.7.1.16, 2.7.1.47
   ATP + D-Ribulose => ADP + D-Ribulose5-phosphate  (cytosol)

Subsystem: Pentose and glucuronate interconversions